One subsystem of ecModel_batch (SysBioChalmers/EnzymeConstrained_humanModels), a genome-scale metabolic model of Homo sapiens: 162 reactions and 61 genes.

- CTP [cytosol] + dolichol [cytosol] + 0.0044803 prot_Q9UPQ8 [extracellular] => CDP [cytosol] + dolichyl-phosphate [cytosol] + H+ [cytosol]. (No1), encoded by DOLK.
- dolichyl-phosphate [cytosol] + UDP-N-acetylglucosamine [cytosol] + 0.00017921 prot_Q9H3H5 [extracellular] => N-acetyl-D-glucosaminyldiphosphodolichol [cytosol] + UMP [cytosol]. (No1), encoded by DPAGT1.
- N-acetyl-D-glucosaminyldiphosphodolichol + UDP-N-acetylglucosamine => pmet_HMR_7265 in the cytosol. (arm), encoded by ALG13 or ALG14.
- pmet_HMR_7265 [cytosol] + 8.25e-06 prot_Q9NP73 [extracellular] => H+ [cytosol] + N,N-chitobiosyldiphosphodolichol [cytosol] + UDP [cytosol]. (No1), encoded by ALG13.
- GDP-mannose [cytosol] + N,N-chitobiosyldiphosphodolichol [cytosol] + 95.7854 prot_Q9BT22 [extracellular] => beta-D-mannosyldiacetylchitobiosyldiphosphodolichol [cytosol] + GDP [cytosol] + H+ [cytosol]. (No1), encoded by ALG1.
- beta-D-mannosyldiacetylchitobiosyldiphosphodolichol [cytosol] + GDP-mannose [cytosol] + 95.7854 prot_Q9H553 [extracellular] => alpha-D-mannosyl-beta-D-mannosyl-diacetylchitobiosyldiphosphodolichol [cytosol] + GDP [cytosol] + H+ [cytosol]. (No1), encoded by ALG2.
- alpha-D-mannosyl-beta-D-mannosyl-diacetylchitobiosyldiphosphodolichol [cytosol] + GDP-mannose [cytosol] + 95.7854 prot_Q9H553 [extracellular] => G00005 [cytosol] + GDP [cytosol] + H+ [cytosol]. (No1), encoded by ALG2.
- G00005 [cytosol] + GDP-mannose [cytosol] + 95.7854 prot_Q2TAA5 [extracellular] => G10526 [cytosol] + GDP [cytosol] + H+ [cytosol]. (No1), encoded by ALG11.
- G10526 [cytosol] + GDP-mannose [cytosol] + 95.7854 prot_Q2TAA5 [extracellular] => G00006 [cytosol] + GDP [cytosol] + H+ [cytosol]. (No1), encoded by ALG11.
- pmet_HMR_7265 [cytosol] + 8.25e-06 prot_Q96F25 [extracellular] => H+ [cytosol] + N,N-chitobiosyldiphosphodolichol [cytosol] + UDP [cytosol]. (No2), encoded by ALG14.
- dolichyl-phosphate + GDP-mannose => pmet_HMR_7271 in the cytosol. (arm), encoded by (DPM1 and DPM2 and DPM3) or ALG12.
- pmet_HMR_7271 [cytosol] + 95.7854 prot_O60762 [extracellular] + 95.7854 prot_O94777 [extracellular] + 95.7854 prot_Q9P2X0 [extracellular] => dolichyl-phosphate-D-mannose [cytosol] + GDP [cytosol]. (No1), encoded by DPM1 and DPM2 and DPM3.
- pmet_HMR_7271 [cytosol] + 95.7854 prot_Q9BV10 [extracellular] => dolichyl-phosphate-D-mannose [cytosol] + GDP [cytosol]. (No2), encoded by ALG12.
- dolichyl-phosphate [cytosol] + UDP-glucose [cytosol] + 3.858e-06 prot_Q9Y673 [extracellular] => UDP [cytosol] + dolichyl-D-glucosyl-phosphate [cytosol]. UDPglucose:Dolichyl-Phosphate Beta-D-Glucosyltransferase (Liver) (No1), encoded by ALG5.
- dolichyl-D-glucosyl-phosphate [cytosol] => dolichyl-D-glucosyl-phosphate [endoplasmic reticulum]. Dolichyl Beta-D-Glucosyl Phosphate Flippase (Liver), no gene assigned.
- dolichyl-D-glucosyl-phosphate [endoplasmic reticulum] + G00007 [endoplasmic reticulum] + 5.0875e-08 prot_Q9Y672 [extracellular] => dolichyl-phosphate [endoplasmic reticulum] + G10598 [endoplasmic reticulum] + H+ [endoplasmic reticulum]. (No1), encoded by ALG6.
- dolichyl-phosphate [endoplasmic reticulum] + H2O [endoplasmic reticulum] + 5.0875e-08 prot_Q5BKT4 [extracellular] => dolichol [endoplasmic reticulum] + Pi [endoplasmic reticulum]. (No1), encoded by ALG10.
- dolichyl-phosphate [endoplasmic reticulum] + UDP-glucose [endoplasmic reticulum] + 3.858e-06 prot_Q9Y673 [extracellular] => dolichyl-D-glucosyl-phosphate [endoplasmic reticulum] + UDP [endoplasmic reticulum]. (No1), encoded by ALG5.
- dolichyl-D-glucosyl-phosphate [endoplasmic reticulum] + G10598 [endoplasmic reticulum] + 5.0875e-08 prot_Q9BVK2 [extracellular] => dolichyl-phosphate [endoplasmic reticulum] + G10599 [endoplasmic reticulum] + H+ [endoplasmic reticulum]. (No1), encoded by ALG8.
- dolichyl-D-glucosyl-phosphate + G10599 => pmet_HMR_7281 in the endoplasmic reticulum. (arm), encoded by ALG10 or ALG8 or ALG10B.
- 5.0875e-08 prot_Q5BKT4 [extracellular] + pmet_HMR_7281 [endoplasmic reticulum] => (Glc)3 (GlcNAc)2 (Man)9 (PP-Dol)1 [endoplasmic reticulum] + dolichyl-phosphate [endoplasmic reticulum] + H+ [endoplasmic reticulum]. (No1), encoded by ALG10.
- (Glc)3 (GlcNAc)2 (Man)9 (PP-Dol)1 + [protein]-L-asparagine => pmet_HMR_7285 in the endoplasmic reticulum. (arm), encoded by (RPN2 and DAD1 and STT3A and RPN1 and DDOST) or (TUSC3 and RPN2 and DAD1 and STT3B and RPN1 and DDOST).
- pmet_HMR_7285 [endoplasmic reticulum] + 0.024172 prot_P04843 [extracellular] + 0.024172 prot_P04844 [extracellular] + 0.024172 prot_P39656 [extracellular] + 0.024172 prot_P46977 [extracellular] + 0.024172 prot_P61803 [extracellular] => (alpha-D-Glucosyl)3-(alpha-D-mannosyl)8-beta-D-mannosyl-diacetylchitobiosyl-L-asparagine (protein) [endoplasmic reticulum] + dolichyl-diphosphate [endoplasmic reticulum] + H+ [endoplasmic reticulum]. (No1), encoded by RPN2 and DAD1 and STT3A and RPN1 and DDOST.
- (alpha-D-Glucosyl)3-(alpha-D-mannosyl)8-beta-D-mannosyl-diacetylchitobiosyl-L-asparagine (protein) [endoplasmic reticulum] + H2O [endoplasmic reticulum] + 1.9157e-07 prot_Q13724 [extracellular] => (alpha-D-Glucosyl)2-(alpha-D-mannosyl)8-beta-D-mannosyl-diacetylchitobiosyl-L-asparagine (protein) [endoplasmic reticulum] + glucose [endoplasmic reticulum]. (No1), encoded by MOGS.
- (alpha-D-Glucosyl)2-(alpha-D-mannosyl)8-beta-D-mannosyl-diacetylchitobiosyl-L-asparagine (protein) [endoplasmic reticulum] + H2O [endoplasmic reticulum] + 5.0148e-05 prot_Q14697 [extracellular] => (alpha-D-Glucosyl)-(alpha-D-mannosyl)8-beta-D-mannosyl-diacetylchitobiosyl-L-asparagine (protein) [endoplasmic reticulum] + glucose [endoplasmic reticulum]. (No1), encoded by GANAB.
- (alpha-D-Glucosyl)-(alpha-D-mannosyl)8-beta-D-mannosyl-diacetylchitobiosyl-L-asparagine (protein) + H2O => glucosyl-(alpha-D-mannosyl)7-beta-D-mannosyl-diacetylchitobiosyl-L-asparagine, isoform C (protein) + mannose in the endoplasmic reticulum. HMR_7288, no gene assigned.
- glucosyl-(alpha-D-mannosyl)7-beta-D-mannosyl-diacetylchitobiosyl-L-asparagine, isoform C (protein) + H2O => pmet_HMR_7291 in the endoplasmic reticulum. (arm), encoded by MAN1A1 or MAN1B1 or MAN1A2.
- 7.5075e-05 prot_P33908 [extracellular] + pmet_HMR_7291 [endoplasmic reticulum] => glucosyl-(alpha-D-mannosyl)6-beta-D-mannosyl-diacetylchitobiosyl-L-asparagine (protein) [endoplasmic reticulum] + mannose [endoplasmic reticulum]. (No1), encoded by MAN1A1.
- 7.5075e-05 prot_Q9UKM7 [extracellular] + pmet_HMR_7291 [endoplasmic reticulum] => glucosyl-(alpha-D-mannosyl)6-beta-D-mannosyl-diacetylchitobiosyl-L-asparagine (protein) [endoplasmic reticulum] + mannose [endoplasmic reticulum]. (No2), encoded by MAN1B1.
- 7.5075e-05 prot_O60476 [extracellular] + pmet_HMR_7291 [endoplasmic reticulum] => glucosyl-(alpha-D-mannosyl)6-beta-D-mannosyl-diacetylchitobiosyl-L-asparagine (protein) [endoplasmic reticulum] + mannose [endoplasmic reticulum]. (No3), encoded by MAN1A2.
- (alpha-D-Glucosyl)-(alpha-D-mannosyl)8-beta-D-mannosyl-diacetylchitobiosyl-L-asparagine (protein) + H2O => (alpha-D-mannosyl)8-beta-D-mannosyl-diacetylchitobiosyl-L-asparagine (protein) + glucose in the endoplasmic reticulum. HMR_7290, no gene assigned.
- (alpha-D-mannosyl)8-beta-D-mannosyl-diacetylchitobiosyl-L-asparagine (protein) + H2O => pmet_HMR_7293 in the endoplasmic reticulum. (arm), encoded by MAN1A1 or MAN1B1 or MAN1A2.
- 7.5075e-05 prot_P33908 [extracellular] + pmet_HMR_7293 [endoplasmic reticulum] => (alpha-D-mannosyl)7-beta-D-mannosyl-diacetylchitobiosyl-L-asparagine, isoform B (protein) [endoplasmic reticulum] + mannose [endoplasmic reticulum]. (No1), encoded by MAN1A1.
- 7.5075e-05 prot_Q9UKM7 [extracellular] + pmet_HMR_7293 [endoplasmic reticulum] => (alpha-D-mannosyl)7-beta-D-mannosyl-diacetylchitobiosyl-L-asparagine, isoform B (protein) [endoplasmic reticulum] + mannose [endoplasmic reticulum]. (No2), encoded by MAN1B1.
- 7.5075e-05 prot_O60476 [extracellular] + pmet_HMR_7293 [endoplasmic reticulum] => (alpha-D-mannosyl)7-beta-D-mannosyl-diacetylchitobiosyl-L-asparagine, isoform B (protein) [endoplasmic reticulum] + mannose [endoplasmic reticulum]. (No3), encoded by MAN1A2.
- (alpha-D-Glucosyl)-(alpha-D-mannosyl)8-beta-D-mannosyl-diacetylchitobiosyl-L-asparagine (protein) + H2O => pmet_HMR_7289 in the endoplasmic reticulum. (arm), encoded by MAN1A1 or MAN1B1 or MAN1A2.
- pmet_HMR_7289 [endoplasmic reticulum] + 7.5075e-05 prot_P33908 [extracellular] => glucosyl-(alpha-D-mannosyl)7-beta-D-mannosyl-diacetylchitobiosyl-L-asparagine, isoform B (protein) [endoplasmic reticulum] + mannose [endoplasmic reticulum]. (No1), encoded by MAN1A1.
- pmet_HMR_7289 [endoplasmic reticulum] + 7.5075e-05 prot_Q9UKM7 [extracellular] => glucosyl-(alpha-D-mannosyl)7-beta-D-mannosyl-diacetylchitobiosyl-L-asparagine, isoform B (protein) [endoplasmic reticulum] + mannose [endoplasmic reticulum]. (No2), encoded by MAN1B1.
- pmet_HMR_7289 [endoplasmic reticulum] + 7.5075e-05 prot_O60476 [extracellular] => glucosyl-(alpha-D-mannosyl)7-beta-D-mannosyl-diacetylchitobiosyl-L-asparagine, isoform B (protein) [endoplasmic reticulum] + mannose [endoplasmic reticulum]. (No3), encoded by MAN1A2.
- dolichyl-diphosphate [endoplasmic reticulum] + H2O [endoplasmic reticulum] + 1.1574e-06 prot_Q86YN1 [extracellular] => dolichyl-phosphate [endoplasmic reticulum] + H+ [endoplasmic reticulum] + Pi [endoplasmic reticulum]. (No1), encoded by DOLPP1.
- pmet_HMR_7285 [endoplasmic reticulum] + 0.024172 prot_P04843 [extracellular] + 0.024172 prot_P04844 [extracellular] + 0.024172 prot_P39656 [extracellular] + 0.024172 prot_P61803 [extracellular] + 0.024172 prot_Q13454 [extracellular] + 0.024172 prot_Q8TCJ2 [extracellular] => (alpha-D-Glucosyl)3-(alpha-D-mannosyl)8-beta-D-mannosyl-diacetylchitobiosyl-L-asparagine (protein) [endoplasmic reticulum] + dolichyl-diphosphate [endoplasmic reticulum] + H+ [endoplasmic reticulum]. (No2), encoded by TUSC3 and RPN2 and DAD1 and STT3B and RPN1 and DDOST.
- 5.0875e-08 prot_Q9BVK2 [extracellular] + pmet_HMR_7281 [endoplasmic reticulum] => (Glc)3 (GlcNAc)2 (Man)9 (PP-Dol)1 [endoplasmic reticulum] + dolichyl-phosphate [endoplasmic reticulum] + H+ [endoplasmic reticulum]. (No2), encoded by ALG8.
- pmet_HMR_7281 [endoplasmic reticulum] + 5.0875e-08 prot_Q5I7T1 [extracellular] => (Glc)3 (GlcNAc)2 (Man)9 (PP-Dol)1 [endoplasmic reticulum] + dolichyl-phosphate [endoplasmic reticulum] + H+ [endoplasmic reticulum]. (No3), encoded by ALG10B.
- dolichyl-phosphate-D-mannose [endoplasmic reticulum] + G00006 [endoplasmic reticulum] + 5.0875e-08 prot_Q92685 [extracellular] => dolichyl-phosphate [endoplasmic reticulum] + G10595 [endoplasmic reticulum] + H+ [endoplasmic reticulum]. (No1), encoded by ALG3.
- dolichyl-phosphate-D-mannose + G10595 => pmet_HMR_7275 in the endoplasmic reticulum. (arm), encoded by (DPM1 and DPM2 and DPM3) or ALG9.
- 95.7854 prot_O60762 [extracellular] + 95.7854 prot_O94777 [extracellular] + 95.7854 prot_Q9P2X0 [extracellular] + pmet_HMR_7275 [endoplasmic reticulum] => dolichyl-phosphate [endoplasmic reticulum] + G10596 [endoplasmic reticulum] + H+ [endoplasmic reticulum]. (No1), encoded by DPM1 and DPM2 and DPM3.
- dolichyl-phosphate-D-mannose + G10596 => pmet_HMR_7276 in the endoplasmic reticulum. (arm), encoded by ALG12 or ALG3.
- 5.0875e-08 prot_Q9BV10 [extracellular] + pmet_HMR_7276 [endoplasmic reticulum] => dolichyl-phosphate [endoplasmic reticulum] + G10597 [endoplasmic reticulum] + H+ [endoplasmic reticulum]. (No1), encoded by ALG12.
- dolichyl-phosphate-D-mannose [endoplasmic reticulum] + G10597 [endoplasmic reticulum] + 5.0875e-08 prot_Q9H6U8 [extracellular] => dolichyl-phosphate [endoplasmic reticulum] + G00007 [endoplasmic reticulum] + H+ [endoplasmic reticulum]. (No1), encoded by ALG9.
- 5.0875e-08 prot_Q92685 [extracellular] + pmet_HMR_7276 [endoplasmic reticulum] => dolichyl-phosphate [endoplasmic reticulum] + G10597 [endoplasmic reticulum] + H+ [endoplasmic reticulum]. (No2), encoded by ALG3.
- pmet_HMR_7275 [endoplasmic reticulum] + 5.0875e-08 prot_Q9H6U8 [extracellular] => dolichyl-phosphate [endoplasmic reticulum] + G10596 [endoplasmic reticulum] + H+ [endoplasmic reticulum]. (No2), encoded by ALG9.
- (alpha-D-mannosyl)8-beta-D-mannosyl-diacetylchitobiosyl-L-asparagine (protein) + H2O => pmet_HMR_7308 in the Golgi apparatus. (arm), encoded by MAN1A1 or MAN1B1 or MAN1A2.
- 7.5075e-05 prot_P33908 [extracellular] + pmet_HMR_7308 [Golgi apparatus] => (alpha-D-mannosyl)7-beta-D-mannosyl-diacetylchitobiosyl-L-asparagine, isoform A (protein) [Golgi apparatus] + mannose [Golgi apparatus]. (No1), encoded by MAN1A1.
- (alpha-D-mannosyl)7-beta-D-mannosyl-diacetylchitobiosyl-L-asparagine, isoform A (protein) + H2O => pmet_HMR_7310 in the Golgi apparatus. (arm), encoded by MAN1A1 or MAN1B1 or MAN1A2.
- 7.5075e-05 prot_P33908 [extracellular] + pmet_HMR_7310 [Golgi apparatus] => (alpha-D-mannosyl)6-beta-D-mannosyl-diacetylchitobiosyl-L-asparagine (protein) (A) [Golgi apparatus] + mannose [Golgi apparatus]. (No1), encoded by MAN1A1.
- (alpha-D-mannosyl)6-beta-D-mannosyl-diacetylchitobiosyl-L-asparagine (protein) (A) + H2O => pmet_HMR_7315 in the Golgi apparatus. (arm), encoded by MAN1A1 or MAN1B1 or MAN1A2.
- 7.5075e-05 prot_P33908 [extracellular] + pmet_HMR_7315 [Golgi apparatus] => (alpha-D-mannosyl)5-beta-D-mannosyl-diacetylchitobiosyl-L-asparagine (protein) (C) [Golgi apparatus] + mannose [Golgi apparatus]. (No1), encoded by MAN1A1.
- (alpha-D-mannosyl)5-beta-D-mannosyl-diacetylchitobiosyl-L-asparagine (protein) (C) + H2O => pmet_HMR_7320 in the Golgi apparatus. (arm), encoded by MAN1A1 or MAN1B1 or MAN1A2.
- 7.5075e-05 prot_P33908 [extracellular] + pmet_HMR_7320 [Golgi apparatus] => (alpha-D-mannosyl)4-beta-D-mannosyl-diacetylchitobiosyl-L-asparagine (protein) [Golgi apparatus] + mannose [Golgi apparatus]. (No1), encoded by MAN1A1.
- (alpha-D-mannosyl)4-beta-D-mannosyl-diacetylchitobiosyl-L-asparagine (protein) [Golgi apparatus] + UDP-N-acetylglucosamine [Golgi apparatus] + 0.00044516 prot_P26572 [extracellular] => H+ [Golgi apparatus] + nm4masn [Golgi apparatus] + UDP [Golgi apparatus]. (No1), encoded by MGAT1.
- 2 H2O + nm4masn => pmet_HMR_7324 in the Golgi apparatus. (arm), encoded by MAN2A1 or MAN2A2.
- pmet_HMR_7324 [Golgi apparatus] + 5.9481e-05 prot_Q16706 [extracellular] => 2 mannose [Golgi apparatus] + nm2masn [Golgi apparatus]. (No1), encoded by MAN2A1.
- nm2masn [Golgi apparatus] + UDP-N-acetylglucosamine [Golgi apparatus] + 1.4881e-05 prot_Q10469 [extracellular] => H+ [Golgi apparatus] + n2m2masn [Golgi apparatus] + UDP [Golgi apparatus]. (No1), encoded by MGAT2.
- n2m2masn [Golgi apparatus] + UDP-N-acetylglucosamine [Golgi apparatus] + 0.00016395 prot_Q9UQ53 [extracellular] => G00020 [Golgi apparatus] + H+ [Golgi apparatus] + UDP [Golgi apparatus]. (No1), encoded by MGAT4B.
- G00020 [Golgi apparatus] + UDP-N-acetylglucosamine [Golgi apparatus] + 1.3774e-06 prot_Q09328 [extracellular] => G00021 [Golgi apparatus] + H+ [Golgi apparatus] + UDP [Golgi apparatus]. (No1), encoded by MGAT5.
- GDP-L-fucose [Golgi apparatus] + n2m2masn [Golgi apparatus] + 0.00061728 prot_Q9BYC5 [extracellular] => fn2m2masn [Golgi apparatus] + GDP [Golgi apparatus] + H+ [Golgi apparatus]. (No1), encoded by FUT8.
- fn2m2masn + 2 UDP-galactose => pmet_HMR_7333 in the Golgi apparatus. (arm), encoded by B4GALT1 or B4GALT2 or B4GALT5 or B4GALT3.
- 1.0923e-07 prot_P15291 [extracellular] + pmet_HMR_7333 [Golgi apparatus] => 2 H+ [Golgi apparatus] + l2fn2m2masn [Golgi apparatus] + 2 UDP [Golgi apparatus]. (No1), encoded by B4GALT1.
- 1.0923e-07 prot_O60909 [extracellular] + pmet_HMR_7333 [Golgi apparatus] => 2 H+ [Golgi apparatus] + l2fn2m2masn [Golgi apparatus] + 2 UDP [Golgi apparatus]. (No2), encoded by B4GALT2.
- 1.0923e-07 prot_O43286 [extracellular] + pmet_HMR_7333 [Golgi apparatus] => 2 H+ [Golgi apparatus] + l2fn2m2masn [Golgi apparatus] + 2 UDP [Golgi apparatus]. (No3), encoded by B4GALT5.
- pmet_HMR_7333 [Golgi apparatus] + 1.0923e-07 prot_O60512 [extracellular] => 2 H+ [Golgi apparatus] + l2fn2m2masn [Golgi apparatus] + 2 UDP [Golgi apparatus]. (No4), encoded by B4GALT3.
- n2m2masn [Golgi apparatus] + UDP-N-acetylglucosamine [Golgi apparatus] + 0.00016395 prot_Q9UQ53 [extracellular] => H+ [Golgi apparatus] + n3m2masn [Golgi apparatus] + UDP [Golgi apparatus]. (No1), encoded by MGAT4B.
- n3m2masn [Golgi apparatus] + UDP-N-acetylglucosamine [Golgi apparatus] + 1.3774e-06 prot_Q09328 [extracellular] => H+ [Golgi apparatus] + n4m2masn [Golgi apparatus] + UDP [Golgi apparatus]. (No1), encoded by MGAT5.
- pmet_HMR_7324 [Golgi apparatus] + 5.9481e-05 prot_P49641 [extracellular] => 2 mannose [Golgi apparatus] + nm2masn [Golgi apparatus]. (No2), encoded by MAN2A2.
- 7.5075e-05 prot_Q9UKM7 [extracellular] + pmet_HMR_7320 [Golgi apparatus] => (alpha-D-mannosyl)4-beta-D-mannosyl-diacetylchitobiosyl-L-asparagine (protein) [Golgi apparatus] + mannose [Golgi apparatus]. (No2), encoded by MAN1B1.
- 7.5075e-05 prot_O60476 [extracellular] + pmet_HMR_7320 [Golgi apparatus] => (alpha-D-mannosyl)4-beta-D-mannosyl-diacetylchitobiosyl-L-asparagine (protein) [Golgi apparatus] + mannose [Golgi apparatus]. (No3), encoded by MAN1A2.
- 7.5075e-05 prot_Q9UKM7 [extracellular] + pmet_HMR_7315 [Golgi apparatus] => (alpha-D-mannosyl)5-beta-D-mannosyl-diacetylchitobiosyl-L-asparagine (protein) (C) [Golgi apparatus] + mannose [Golgi apparatus]. (No2), encoded by MAN1B1.
- 7.5075e-05 prot_O60476 [extracellular] + pmet_HMR_7315 [Golgi apparatus] => (alpha-D-mannosyl)5-beta-D-mannosyl-diacetylchitobiosyl-L-asparagine (protein) (C) [Golgi apparatus] + mannose [Golgi apparatus]. (No3), encoded by MAN1A2.
- 7.5075e-05 prot_Q9UKM7 [extracellular] + pmet_HMR_7310 [Golgi apparatus] => (alpha-D-mannosyl)6-beta-D-mannosyl-diacetylchitobiosyl-L-asparagine (protein) (A) [Golgi apparatus] + mannose [Golgi apparatus]. (No2), encoded by MAN1B1.
- 7.5075e-05 prot_O60476 [extracellular] + pmet_HMR_7310 [Golgi apparatus] => (alpha-D-mannosyl)6-beta-D-mannosyl-diacetylchitobiosyl-L-asparagine (protein) (A) [Golgi apparatus] + mannose [Golgi apparatus]. (No3), encoded by MAN1A2.
- (alpha-D-mannosyl)7-beta-D-mannosyl-diacetylchitobiosyl-L-asparagine, isoform A (protein) + H2O => pmet_HMR_7313 in the Golgi apparatus. (arm), encoded by MAN1A1 or MAN1B1 or MAN1A2.
- 7.5075e-05 prot_P33908 [extracellular] + pmet_HMR_7313 [Golgi apparatus] => (alpha-D-mannosyl)6-beta-D-mannosyl-diacetylchitobiosyl-L-asparagine (protein) (C) [Golgi apparatus] + mannose [Golgi apparatus]. (No1), encoded by MAN1A1.
- (alpha-D-mannosyl)6-beta-D-mannosyl-diacetylchitobiosyl-L-asparagine (protein) (C) + H2O => pmet_HMR_7319 in the Golgi apparatus. (arm), encoded by MAN1A1 or MAN1B1 or MAN1A2.
- 7.5075e-05 prot_P33908 [extracellular] + pmet_HMR_7319 [Golgi apparatus] => (alpha-D-mannosyl)5-beta-D-mannosyl-diacetylchitobiosyl-L-asparagine (protein) (C) [Golgi apparatus] + mannose [Golgi apparatus]. (No1), encoded by MAN1A1.
- 7.5075e-05 prot_Q9UKM7 [extracellular] + pmet_HMR_7319 [Golgi apparatus] => (alpha-D-mannosyl)5-beta-D-mannosyl-diacetylchitobiosyl-L-asparagine (protein) (C) [Golgi apparatus] + mannose [Golgi apparatus]. (No2), encoded by MAN1B1.
- 7.5075e-05 prot_O60476 [extracellular] + pmet_HMR_7319 [Golgi apparatus] => (alpha-D-mannosyl)5-beta-D-mannosyl-diacetylchitobiosyl-L-asparagine (protein) (C) [Golgi apparatus] + mannose [Golgi apparatus]. (No3), encoded by MAN1A2.
- 7.5075e-05 prot_Q9UKM7 [extracellular] + pmet_HMR_7313 [Golgi apparatus] => (alpha-D-mannosyl)6-beta-D-mannosyl-diacetylchitobiosyl-L-asparagine (protein) (C) [Golgi apparatus] + mannose [Golgi apparatus]. (No2), encoded by MAN1B1.
- 7.5075e-05 prot_O60476 [extracellular] + pmet_HMR_7313 [Golgi apparatus] => (alpha-D-mannosyl)6-beta-D-mannosyl-diacetylchitobiosyl-L-asparagine (protein) (C) [Golgi apparatus] + mannose [Golgi apparatus]. (No3), encoded by MAN1A2.
- 7.5075e-05 prot_Q9UKM7 [extracellular] + pmet_HMR_7308 [Golgi apparatus] => (alpha-D-mannosyl)7-beta-D-mannosyl-diacetylchitobiosyl-L-asparagine, isoform A (protein) [Golgi apparatus] + mannose [Golgi apparatus]. (No2), encoded by MAN1B1.
- 7.5075e-05 prot_O60476 [extracellular] + pmet_HMR_7308 [Golgi apparatus] => (alpha-D-mannosyl)7-beta-D-mannosyl-diacetylchitobiosyl-L-asparagine, isoform A (protein) [Golgi apparatus] + mannose [Golgi apparatus]. (No3), encoded by MAN1A2.
- (alpha-D-mannosyl)8-beta-D-mannosyl-diacetylchitobiosyl-L-asparagine (protein) + H2O => pmet_HMR_7309 in the Golgi apparatus. (arm), encoded by MAN1A1 or MAN1B1 or MAN1A2.
- 7.5075e-05 prot_P33908 [extracellular] + pmet_HMR_7309 [Golgi apparatus] => (alpha-D-mannosyl)7-beta-D-mannosyl-diacetylchitobiosyl-L-asparagine, isoform C (protein) [Golgi apparatus] + mannose [Golgi apparatus]. (No1), encoded by MAN1A1.
- (alpha-D-mannosyl)7-beta-D-mannosyl-diacetylchitobiosyl-L-asparagine, isoform C (protein) + H2O => pmet_HMR_7314 in the Golgi apparatus. (arm), encoded by MAN1A1 or MAN1B1 or MAN1A2.
- 7.5075e-05 prot_P33908 [extracellular] + pmet_HMR_7314 [Golgi apparatus] => (alpha-D-mannosyl)6-beta-D-mannosyl-diacetylchitobiosyl-L-asparagine (protein) (C) [Golgi apparatus] + mannose [Golgi apparatus]. (No1), encoded by MAN1A1.
- 7.5075e-05 prot_Q9UKM7 [extracellular] + pmet_HMR_7314 [Golgi apparatus] => (alpha-D-mannosyl)6-beta-D-mannosyl-diacetylchitobiosyl-L-asparagine (protein) (C) [Golgi apparatus] + mannose [Golgi apparatus]. (No2), encoded by MAN1B1.
- 7.5075e-05 prot_O60476 [extracellular] + pmet_HMR_7314 [Golgi apparatus] => (alpha-D-mannosyl)6-beta-D-mannosyl-diacetylchitobiosyl-L-asparagine (protein) (C) [Golgi apparatus] + mannose [Golgi apparatus]. (No3), encoded by MAN1A2.
- 7.5075e-05 prot_Q9UKM7 [extracellular] + pmet_HMR_7309 [Golgi apparatus] => (alpha-D-mannosyl)7-beta-D-mannosyl-diacetylchitobiosyl-L-asparagine, isoform C (protein) [Golgi apparatus] + mannose [Golgi apparatus]. (No2), encoded by MAN1B1.
- 7.5075e-05 prot_O60476 [extracellular] + pmet_HMR_7309 [Golgi apparatus] => (alpha-D-mannosyl)7-beta-D-mannosyl-diacetylchitobiosyl-L-asparagine, isoform C (protein) [Golgi apparatus] + mannose [Golgi apparatus]. (No3), encoded by MAN1A2.
- (alpha-D-mannosyl)7-beta-D-mannosyl-diacetylchitobiosyl-L-asparagine, isoform B (protein) + H2O => pmet_HMR_7311 in the Golgi apparatus. (arm), encoded by MAN1A1 or MAN1B1 or MAN1A2.
- 7.5075e-05 prot_P33908 [extracellular] + pmet_HMR_7311 [Golgi apparatus] => (alpha-D-mannosyl)6-beta-D-mannosyl-diacetylchitobiosyl-L-asparagine (protein) (B1) [Golgi apparatus] + mannose [Golgi apparatus]. (No1), encoded by MAN1A1.
- (alpha-D-mannosyl)6-beta-D-mannosyl-diacetylchitobiosyl-L-asparagine (protein) (B1) + H2O => pmet_HMR_7316 in the Golgi apparatus. (arm), encoded by MAN1A1 or MAN1B1 or MAN1A2.
- 7.5075e-05 prot_P33908 [extracellular] + pmet_HMR_7316 [Golgi apparatus] => (alpha-D-mannosyl)5-beta-D-mannosyl-diacetylchitobiosyl-L-asparagine (protein) (B1) [Golgi apparatus] + mannose [Golgi apparatus]. (No1), encoded by MAN1A1.
- (alpha-D-mannosyl)5-beta-D-mannosyl-diacetylchitobiosyl-L-asparagine (protein) (B1) + H2O => pmet_HMR_7321 in the Golgi apparatus. (arm), encoded by MAN1A1 or MAN1B1 or MAN1A2.
- 7.5075e-05 prot_P33908 [extracellular] + pmet_HMR_7321 [Golgi apparatus] => (alpha-D-mannosyl)4-beta-D-mannosyl-diacetylchitobiosyl-L-asparagine (protein) [Golgi apparatus] + mannose [Golgi apparatus]. (No1), encoded by MAN1A1.
- 7.5075e-05 prot_Q9UKM7 [extracellular] + pmet_HMR_7321 [Golgi apparatus] => (alpha-D-mannosyl)4-beta-D-mannosyl-diacetylchitobiosyl-L-asparagine (protein) [Golgi apparatus] + mannose [Golgi apparatus]. (No2), encoded by MAN1B1.
- 7.5075e-05 prot_O60476 [extracellular] + pmet_HMR_7321 [Golgi apparatus] => (alpha-D-mannosyl)4-beta-D-mannosyl-diacetylchitobiosyl-L-asparagine (protein) [Golgi apparatus] + mannose [Golgi apparatus]. (No3), encoded by MAN1A2.
- 7.5075e-05 prot_Q9UKM7 [extracellular] + pmet_HMR_7316 [Golgi apparatus] => (alpha-D-mannosyl)5-beta-D-mannosyl-diacetylchitobiosyl-L-asparagine (protein) (B1) [Golgi apparatus] + mannose [Golgi apparatus]. (No2), encoded by MAN1B1.
- 7.5075e-05 prot_O60476 [extracellular] + pmet_HMR_7316 [Golgi apparatus] => (alpha-D-mannosyl)5-beta-D-mannosyl-diacetylchitobiosyl-L-asparagine (protein) (B1) [Golgi apparatus] + mannose [Golgi apparatus]. (No3), encoded by MAN1A2.
- 7.5075e-05 prot_Q9UKM7 [extracellular] + pmet_HMR_7311 [Golgi apparatus] => (alpha-D-mannosyl)6-beta-D-mannosyl-diacetylchitobiosyl-L-asparagine (protein) (B1) [Golgi apparatus] + mannose [Golgi apparatus]. (No2), encoded by MAN1B1.
- 7.5075e-05 prot_O60476 [extracellular] + pmet_HMR_7311 [Golgi apparatus] => (alpha-D-mannosyl)6-beta-D-mannosyl-diacetylchitobiosyl-L-asparagine (protein) (B1) [Golgi apparatus] + mannose [Golgi apparatus]. (No3), encoded by MAN1A2.
- (alpha-D-mannosyl)7-beta-D-mannosyl-diacetylchitobiosyl-L-asparagine, isoform B (protein) + H2O => pmet_HMR_7312 in the Golgi apparatus. (arm), encoded by MAN1A1 or MAN1B1 or MAN1A2.
- 7.5075e-05 prot_P33908 [extracellular] + pmet_HMR_7312 [Golgi apparatus] => (alpha-D-mannosyl)6-beta-D-mannosyl-diacetylchitobiosyl-L-asparagine (protein) (B2) [Golgi apparatus] + mannose [Golgi apparatus]. (No1), encoded by MAN1A1.
- (alpha-D-mannosyl)6-beta-D-mannosyl-diacetylchitobiosyl-L-asparagine (protein) (B2) + H2O => pmet_HMR_7317 in the Golgi apparatus. (arm), encoded by MAN1A1 or MAN1B1 or MAN1A2.
- 7.5075e-05 prot_P33908 [extracellular] + pmet_HMR_7317 [Golgi apparatus] => (alpha-D-mannosyl)5-beta-D-mannosyl-diacetylchitobiosyl-L-asparagine (protein) (B1) [Golgi apparatus] + mannose [Golgi apparatus]. (No1), encoded by MAN1A1.
- 7.5075e-05 prot_Q9UKM7 [extracellular] + pmet_HMR_7317 [Golgi apparatus] => (alpha-D-mannosyl)5-beta-D-mannosyl-diacetylchitobiosyl-L-asparagine (protein) (B1) [Golgi apparatus] + mannose [Golgi apparatus]. (No2), encoded by MAN1B1.
- 7.5075e-05 prot_O60476 [extracellular] + pmet_HMR_7317 [Golgi apparatus] => (alpha-D-mannosyl)5-beta-D-mannosyl-diacetylchitobiosyl-L-asparagine (protein) (B1) [Golgi apparatus] + mannose [Golgi apparatus]. (No3), encoded by MAN1A2.
- (alpha-D-mannosyl)6-beta-D-mannosyl-diacetylchitobiosyl-L-asparagine (protein) (B2) + H2O => pmet_HMR_7318 in the Golgi apparatus. (arm), encoded by MAN1A1 or MAN1B1 or MAN1A2.
- 7.5075e-05 prot_P33908 [extracellular] + pmet_HMR_7318 [Golgi apparatus] => (alpha-D-mannosyl)5-beta-D-mannosyl-diacetylchitobiosyl-L-asparagine (protein) (B2) [Golgi apparatus] + mannose [Golgi apparatus]. (No1), encoded by MAN1A1.
- (alpha-D-mannosyl)5-beta-D-mannosyl-diacetylchitobiosyl-L-asparagine (protein) (B2) + H2O => pmet_HMR_7322 in the Golgi apparatus. (arm), encoded by MAN1A1 or MAN1B1 or MAN1A2.
- 7.5075e-05 prot_P33908 [extracellular] + pmet_HMR_7322 [Golgi apparatus] => (alpha-D-mannosyl)4-beta-D-mannosyl-diacetylchitobiosyl-L-asparagine (protein) [Golgi apparatus] + mannose [Golgi apparatus]. (No1), encoded by MAN1A1.
- 7.5075e-05 prot_Q9UKM7 [extracellular] + pmet_HMR_7322 [Golgi apparatus] => (alpha-D-mannosyl)4-beta-D-mannosyl-diacetylchitobiosyl-L-asparagine (protein) [Golgi apparatus] + mannose [Golgi apparatus]. (No2), encoded by MAN1B1.
- 7.5075e-05 prot_O60476 [extracellular] + pmet_HMR_7322 [Golgi apparatus] => (alpha-D-mannosyl)4-beta-D-mannosyl-diacetylchitobiosyl-L-asparagine (protein) [Golgi apparatus] + mannose [Golgi apparatus]. (No3), encoded by MAN1A2.
- 7.5075e-05 prot_Q9UKM7 [extracellular] + pmet_HMR_7318 [Golgi apparatus] => (alpha-D-mannosyl)5-beta-D-mannosyl-diacetylchitobiosyl-L-asparagine (protein) (B2) [Golgi apparatus] + mannose [Golgi apparatus]. (No2), encoded by MAN1B1.
- 7.5075e-05 prot_O60476 [extracellular] + pmet_HMR_7318 [Golgi apparatus] => (alpha-D-mannosyl)5-beta-D-mannosyl-diacetylchitobiosyl-L-asparagine (protein) (B2) [Golgi apparatus] + mannose [Golgi apparatus]. (No3), encoded by MAN1A2.
- 7.5075e-05 prot_Q9UKM7 [extracellular] + pmet_HMR_7312 [Golgi apparatus] => (alpha-D-mannosyl)6-beta-D-mannosyl-diacetylchitobiosyl-L-asparagine (protein) (B2) [Golgi apparatus] + mannose [Golgi apparatus]. (No2), encoded by MAN1B1.
- 7.5075e-05 prot_O60476 [extracellular] + pmet_HMR_7312 [Golgi apparatus] => (alpha-D-mannosyl)6-beta-D-mannosyl-diacetylchitobiosyl-L-asparagine (protein) (B2) [Golgi apparatus] + mannose [Golgi apparatus]. (No3), encoded by MAN1A2.
- H2O + PA6 => pmet_HMR_7580 in the extracellular. (arm), encoded by FUCA2 or FUCA1.
- pmet_HMR_7580 + 1.6244e-05 prot_Q9BTY2 => 6-deoxy-L-galactose + de-Fuc form of PA6 in the extracellular. (No1), encoded by FUCA2.
- pmet_HMR_7580 + 1.6244e-05 prot_P04066 => 6-deoxy-L-galactose + de-Fuc form of PA6 in the extracellular. (No2), encoded by FUCA1.
- H2O + PA6 => pmet_HMR_7582 in the lysosome. (arm), encoded by FUCA2 or FUCA1.
- 1.6244e-05 prot_Q9BTY2 [extracellular] + pmet_HMR_7582 [lysosome] => 6-deoxy-L-galactose [lysosome] + de-Fuc form of PA6 [lysosome]. (No1), encoded by FUCA2.
- de-Fuc form of PA6 [lysosome] + H2O [lysosome] + 1.0684e-06 prot_P20933 [extracellular] => [protein]-L-asparagine [lysosome] + de-Fuc form of PA6 (wo peptide linkage) [lysosome]. (No1), encoded by AGA.
- de-Fuc form of PA6 (wo peptide linkage) [lysosome] + H2O [lysosome] + 0.00013175 prot_Q8NFI3 [extracellular] => de-Fuc, GlcNAc removed PA6 (wo peptide linkage) [lysosome] + N-acetylglucosamine [lysosome]. (No1), encoded by ENGASE.
- de-Fuc, GlcNAc removed PA6 (wo peptide linkage) + 2 H2O => pmet_HMR_7576 in the lysosome. (arm), encoded by CTSA or NEU3 or GLB1 or NEU1.
- pmet_HMR_7576 [lysosome] + 1.5632e-07 prot_P10619 [extracellular] => l2n2m2mn [lysosome] + 2 N-acetylneuraminate [lysosome]. (No1), encoded by CTSA.
- 2 H2O [lysosome] + l2n2m2mn [lysosome] + 1.5632e-07 prot_P16278 [extracellular] + 1.5632e-07 prot_P10619 [extracellular] + 1.5632e-07 prot_Q99519 [extracellular] + 1.5632e-07 prot_P34059 [extracellular] => 2 galactose [lysosome] + n2m2mn [lysosome]. (No1), encoded by CTSA and GALNS and GLB1 and NEU1.
- 2 H2O + n2m2mn => pmet_HMR_7578 in the lysosome. (arm), encoded by HEXB or HEXD or HEXA.
- 2.0032e-07 prot_P07686 [extracellular] + pmet_HMR_7578 [lysosome] => (alpha-D-mannosyl)2-beta-D-mannosyl-N-acetylglucosamine [lysosome] + 2 N-acetylglucosamine [lysosome]. (No1), encoded by HEXB.
- (alpha-D-mannosyl)2-beta-D-mannosyl-N-acetylglucosamine + 2 H2O => pmet_HMR_7428 in the lysosome. (arm), encoded by MAN2B2 or MAN2B1 or MAN2C1.
- pmet_HMR_7428 [lysosome] + 1.294e-05 prot_Q9Y2E5 [extracellular] => beta-1,4-mannose-N-acetylglucosamine [lysosome] + 2 mannose [lysosome]. (No1), encoded by MAN2B2.
- beta-1,4-mannose-N-acetylglucosamine [lysosome] + H2O [lysosome] + 5.9186e-06 prot_O00462 [extracellular] => mannose [lysosome] + N-acetylglucosamine [lysosome]. (No1), encoded by MANBA.
- pmet_HMR_7428 [lysosome] + 1.294e-05 prot_O00754 [extracellular] => beta-1,4-mannose-N-acetylglucosamine [lysosome] + 2 mannose [lysosome]. (No2), encoded by MAN2B1.
- pmet_HMR_7428 [lysosome] + 1.294e-05 prot_Q9NTJ4 [extracellular] => beta-1,4-mannose-N-acetylglucosamine [lysosome] + 2 mannose [lysosome]. (No3), encoded by MAN2C1.
- 2.0032e-07 prot_Q8WVB3 [extracellular] + pmet_HMR_7578 [lysosome] => (alpha-D-mannosyl)2-beta-D-mannosyl-N-acetylglucosamine [lysosome] + 2 N-acetylglucosamine [lysosome]. (No2), encoded by HEXD.
- 2.0032e-07 prot_P06865 [extracellular] + pmet_HMR_7578 [lysosome] => (alpha-D-mannosyl)2-beta-D-mannosyl-N-acetylglucosamine [lysosome] + 2 N-acetylglucosamine [lysosome]. (No3), encoded by HEXA.
- pmet_HMR_7576 [lysosome] + 1.2077e-05 prot_Q9UQ49 [extracellular] => l2n2m2mn [lysosome] + 2 N-acetylneuraminate [lysosome]. (No2), encoded by NEU3.
- 1.9069e-06 prot_P16278 [extracellular] + pmet_HMR_7576 [lysosome] => l2n2m2mn [lysosome] + 2 N-acetylneuraminate [lysosome]. (No3), encoded by GLB1.
- pmet_HMR_7576 [lysosome] + 1.2077e-05 prot_Q99519 [extracellular] => l2n2m2mn [lysosome] + 2 N-acetylneuraminate [lysosome]. (No4), encoded by NEU1.
- 1.6244e-05 prot_P04066 [extracellular] + pmet_HMR_7582 [lysosome] => 6-deoxy-L-galactose [lysosome] + de-Fuc form of PA6 [lysosome]. (No2), encoded by FUCA1.
- H2O [lysosome] + n2m2nmasn [lysosome] + 1.0684e-06 prot_P20933 [extracellular] => [protein]-L-asparagine [lysosome] + n2m2nm [lysosome]. (No1), encoded by AGA.
- H2O [lysosome] + n2m2nm [lysosome] + 0.00013175 prot_Q8NFI3 [extracellular] => n2m2nmn [lysosome] + N-acetylglucosamine [lysosome]. (No1), encoded by ENGASE.
- 3 H2O + n2m2nmn => pmet_HMR_7587 in the lysosome. (arm), encoded by HEXB or HEXD or HEXA.
- 2.0032e-07 prot_P07686 [extracellular] + pmet_HMR_7587 [lysosome] => (alpha-D-mannosyl)2-beta-D-mannosyl-N-acetylglucosamine [lysosome] + 3 N-acetylglucosamine [lysosome]. (No1), encoded by HEXB.
- 2.0032e-07 prot_Q8WVB3 [extracellular] + pmet_HMR_7587 [lysosome] => (alpha-D-mannosyl)2-beta-D-mannosyl-N-acetylglucosamine [lysosome] + 3 N-acetylglucosamine [lysosome]. (No2), encoded by HEXD.
- 2.0032e-07 prot_P06865 [extracellular] + pmet_HMR_7587 [lysosome] => (alpha-D-mannosyl)2-beta-D-mannosyl-N-acetylglucosamine [lysosome] + 3 N-acetylglucosamine [lysosome]. (No3), encoded by HEXA.
- PPi + trans,trans,cis-geranyl-geranyl-pp => pmet_HMR_1532 in the cytosol. (arm), encoded by GGPS1 or FDPS.
- pmet_HMR_1532 [cytosol] + 2.8935e-08 prot_O95749 [extracellular] => dimethylallyl-PP [cytosol] + farnesyl-PP [cytosol]. (No1), encoded by GGPS1.
- dimethylallyl-PP + farnesyl-PP => pmet_HMR_1532_REV in the cytosol. (reversible) (arm), encoded by GGPS1 or FDPS.
- 2.8935e-08 prot_O95749 [extracellular] + pmet_HMR_1532_REV [cytosol] => PPi [cytosol] + trans,trans,cis-geranyl-geranyl-pp [cytosol]. (reversible) (No1), encoded by GGPS1.
- 16 isopentenyl-pPP [cytosol] + trans,trans,cis-geranyl-geranyl-pp [cytosol] + 2.8935e-08 prot_Q86SQ9 [extracellular] => dehydrodolichol-diphosphate [cytosol] + 16 PPi [cytosol]. (No1), encoded by DHDDS.
- 0.00024428 prot_P14324 [extracellular] + pmet_HMR_1532_REV [cytosol] => PPi [cytosol] + trans,trans,cis-geranyl-geranyl-pp [cytosol]. (reversible) (No2), encoded by FDPS.
- pmet_HMR_1532 [cytosol] + 0.00024428 prot_P14324 [extracellular] => dimethylallyl-PP [cytosol] + farnesyl-PP [cytosol]. (No2), encoded by FDPS.

Genes: GGPS1, FDPS, DHDDS, ALG10, DOLK, DPAGT1, ALG13, ALG14, ALG1, ALG2, ALG11, DPM1, DPM2, DPM3, ALG12, ALG3, ALG9, ALG5, ALG6, ALG8, ALG10B, RPN2, DAD1, STT3A, RPN1, DDOST, TUSC3, STT3B, MOGS, GANAB, MAN1A1, MAN1B1, MAN1A2, MGAT1, MAN2A1, MAN2A2, MGAT2, MGAT4B, MGAT5, FUT8, B4GALT1, B4GALT2, B4GALT5, B4GALT3, MAN2B2, MAN2B1, MAN2C1, MANBA, AGA, ENGASE, CTSA, NEU3, GLB1, NEU1, GALNS, HEXB, HEXD, HEXA, FUCA2, FUCA1, DOLPP1

Subsystem: N-glycan metabolism